One subsystem of AGORA2 Aeromonas veronii B565, a genome-scale metabolic model of Aeromonas veronii B565, version 2.01: 34 reactions and 39 genes.

- H2O + Salicin 6-phosphate → 2-(Hydroxymethyl)phenol + D-Glucose 6-phosphate in the cytosol. 6-phospho-beta-glucosidase (EC 3.2.1.86), encoded by g.3886.peg.300.
- D-Glucose 6-phosphate ⇌ beta-D-glucose 6-phosphate in the cytosol. alpha-D-Glucose 6-phosphate ketol-isomerase (EC 5.3.1.9), encoded by g.3886.peg.3858.
- beta-D-glucose 6-phosphate ⇌ D-Fructose 6-phosphate in the cytosol. beta-D-Glucose 6-phosphate ketol-isomerase (EC 5.3.1.9), encoded by g.3886.peg.3858.
- ATP + D-Fructose 6-phosphate → ADP + D-Fructose 1,6-bisphosphate + H+ in the cytosol. Phosphofructokinase (EC 2.7.1.11), encoded by 998088.4.1852_22.peg.
- D-Fructose 1,6-bisphosphate ⇌ Dihydroxyacetone phosphate + Glyceraldehyde 3-phosphate in the cytosol. Fructose-Bisphosphate Aldolase (EC 4.1.2.13), encoded by 998088.4.775_5.peg.
- Dihydroxyacetone phosphate ⇌ Glyceraldehyde 3-phosphate in the cytosol. Triose-Phosphate Isomerase (EC 5.3.1.1), encoded by 998088.4.1853_45.peg or 998088.4.3223_45.peg.
- Glyceraldehyde 3-phosphate + NAD+ + phosphate ⇌ 3-Phospho-D-glyceroyl phosphate + H+ + NADH in the cytosol. Glyceraldehyde-3-Phosphate Dehydrogenase (EC 1.2.1.12, 1.2.1.59), encoded by 998088.4.637_11.peg.
- 3-Phospho-D-glyceroyl phosphate + H2O → 3-Phospho-D-glycerate + H+ + phosphate in the cytosol. Acylphosphatase (EC 3.6.1.7), encoded by g.3886.peg.1397.
- 3-Phospho-D-glycerate + ATP ⇌ 3-Phospho-D-glyceroyl phosphate + ADP in the cytosol. Phosphoglycerate Kinase (EC 2.7.2.3), encoded by 998088.4.774_30.peg.
- Glyceraldehyde 3-phosphate + NADP+ + phosphate ⇌ 3-Phospho-D-glyceroyl phosphate + H+ + NADPH in the cytosol. D-Glyceraldehyde-3-phosphate:NADP+ oxidoreductase(phosphorylating) (EC 1.2.1.13, 1.2.1.59), encoded by 998088.4.902_15.peg.
- D-Glycerate 2-phosphate ⇌ 3-Phospho-D-glycerate in the cytosol. Phosphoglycerate Mutase (EC 5.4.2.1, 5.4.2.11, 5.4.2.12), encoded by 998088.4.2042_33.peg.
- D-Fructose 1,6-bisphosphate + H2O → D-Fructose 6-phosphate + phosphate in the cytosol. Fructose-Bisphosphatase (EC 3.1.3.11), encoded by 998088.4.2239_8.peg or 998088.4.275_10.peg.
- D-Glucose 6-phosphate ⇌ D-Fructose 6-phosphate in the cytosol. Glucose-6-Phosphate Isomerase (EC 5.3.1.9), encoded by 998088.4.3966_27.peg.
- D-Glucose 1-phosphate ⇌ D-Glucose 6-phosphate in the cytosol. Phosphoglucomutase (EC 5.4.2.2, 5.4.2.5, 5.4.2.8), encoded by g.3886.peg.1050.
- H2O + Salicin 6-phosphate → 2-(Hydroxymethyl)phenol + beta-D-glucose 6-phosphate in the cytosol. Salicin 6 phosphate glucohydrolase (EC 3.2.1.86), encoded by g.3886.peg.300 or g.3886.peg.300.
- Arbutin 6-phosphate + H2O → D-Glucose 6-phosphate + Hydroquinone in the cytosol. Arbutin 6-phosphate glucohydrolase (EC 3.2.1.86), encoded by g.3886.peg.300.
- Arbutin 6-phosphate + H2O → beta-D-glucose 6-phosphate + Hydroquinone in the cytosol. Arbutin 6-phosphate glucohydrolase (EC 3.2.1.86), encoded by g.3886.peg.300 or g.3886.peg.300.
- Ethanol + NAD+ ⇌ Acetaldehyde + H+ + NADH in the cytosol. alcohol dehydrogenase (ethanol) (EC 1.1.1.1, 1.1.1.71), encoded by (g.3886.peg.846 or g.3886.peg.1913 or g.3886.peg.759 or g.3886.peg.3228) or (g.3886.peg.846 or g.3886.peg.1913 or g.3886.peg.759 or g.3886.peg.3228).
- Acetaldehyde + H2O + NAD+ → Acetate + 2 H+ + NADH in the cytosol. Aldehyde Dehydrogenase (Acetaldehyde, NAD) (EC 1.2.1.3, 1.2.1.5), encoded by g.3886.peg.3050 or g.3886.peg.2853.
- Acetate + ATP + CoA → Acetyl-CoA + AMP + Diphosphate in the cytosol. Acetyl Coenzyme A Synthetase (EC 6.2.1.1), encoded by 998088.4.peg.2718.
- S-Acetyldihydrolipoamide + CoA ⇌ Acetyl-CoA + dihydrolipoamide in the cytosol. pyruvate dehydrogenase (dihydrolipoamide) reversible (EC 2.3.1.12), encoded by g.3886.peg.2704.
- dihydrolipoamide + NAD+ → H+ + lipoamide + NADH in the cytosol. pyruvate dehydrogenase (dihydrolipoamide dehydrogenase) (EC 1.8.1.4), encoded by g.3886.peg.3492 or g.3886.peg.3492.
- 6-Phospho-beta-D-glucosyl-(1,4)-D-glucose + H2O → D-Glucose 6-phosphate + D-glucose in the cytosol. 6-phospho-beta-glucosidase (EC 3.2.1.86), encoded by g.3886.peg.300 or g.3886.peg.300.
- beta D-glucose ⇌ D-glucose in the cytosol. aldose 1-epimerase (glucose), reversible (EC 5.1.3.3), encoded by g.3886.peg.647.
- D-glucose + triphosphate(5-) → D-Glucose 6-phosphate + H+ + Diphosphate in the cytosol. Polyphosphate glucokinase (EC 2.7.1.63), encoded by 998088.4.peg.3355.
- ATP + D-glucose → ADP + D-Glucose 6-phosphate + H+ in the cytosol. Hexokinase (D-Glucose:ATP) (EC 2.7.1.1, 2.7.1.2), encoded by 998088.4.peg.1108.
- D-Glycerate 2-phosphate ⇌ H2O + Phosphoenolpyruvate in the cytosol. Enolase (EC 4.2.1.11), encoded by 998088.4.704_3.peg.
- ADP + H+ + Phosphoenolpyruvate → ATP + Pyruvate in the cytosol. Pyruvate Kinase (EC 2.7.1.40), encoded by 998088.4.1110_36.peg or 998088.4.2900_36.peg.
- ATP + H2O + Pyruvate → AMP + 2 H+ + Phosphoenolpyruvate + phosphate in the cytosol. phosphoenolpyruvate synthase (EC 2.7.9.2), encoded by g.3886.peg.171.
- ATP + D-Fructose 1-phosphate → ADP + D-Fructose 1,6-bisphosphate + H+ in the cytosol. fructose-1-phosphate kinase (EC 2.7.1.56), encoded by 998088.4.peg.2028.
- ATP + D-Glucose 1-phosphate + H+ → ADP alpha-D-glucoside(2-) + Diphosphate in the cytosol. glucose-1-phosphate adenylyltransferase (EC 2.7.7.27), encoded by unknown gene and (g.3886.peg.2112 or g.3886.peg.1286 or g.3886.peg.869).
- ATP + beta D-glucose → ADP + beta-D-glucose 6-phosphate + H+ in the cytosol. ATPD-glucose 6-phosphotransferase (EC 2.7.1.1), encoded by g.3886.peg.680.
- ATP + D-Tagatose 6-phosphate → ADP + H+ + D-Tagatose 1,6-biphosphate in the cytosol. Phosphofructokinase (EC 2.7.1.11), encoded by (unknown gene and g.3886.peg.1684) or g.3886.peg.636 or g.3886.peg.324.
- D-Glyceraldehyde + H2O + NAD+ ⇌ D-glycerate + 2 H+ + NADH in the cytosol. D-Glyceraldehyde:NAD+ Oxidoreductase Ec:1.2.1.3, encoded by g.3886.peg.2853 or g.3886.peg.3050.

Genes: g.3886.peg.300, 998088.4.peg.2718, g.3886.peg.1397, g.3886.peg.846, g.3886.peg.1913, g.3886.peg.759, g.3886.peg.3228, g.3886.peg.3050, g.3886.peg.2853, 998088.4.704_3.peg, 998088.4.775_5.peg, 998088.4.2239_8.peg, 998088.4.275_10.peg, 998088.4.peg.2028, g.3886.peg.3858, g.3886.peg.647, 998088.4.637_11.peg, 998088.4.902_15.peg, g.3886.peg.2112, g.3886.peg.1286, g.3886.peg.869, 998088.4.peg.3355, 998088.4.peg.1108, g.3886.peg.680, g.3886.peg.2704, g.3886.peg.3492, 998088.4.1852_22.peg, g.3886.peg.1684, g.3886.peg.636, g.3886.peg.324, 998088.4.3966_27.peg, 998088.4.774_30.peg, 998088.4.2042_33.peg, g.3886.peg.1050, g.3886.peg.171, 998088.4.1110_36.peg, 998088.4.2900_36.peg, 998088.4.1853_45.peg, 998088.4.3223_45.peg

Subsystem: Glycolysis/gluconeogenesis